Pathway: Two-component system - Mycobacterium tuberculosis CCDC5180
KEGG pathway mtl02020
Organism: Mycobacterium tuberculosis CCDC5180 (Prokaryotes > Bacteria > Actinomycetota > Mycobacterium)
Projected from a reference pathway through KEGG orthologs, so not all of it need apply to this organism.
Class: Environmental Information Processing > Signal transduction

Interactions and regulation (reference wiring, genes placed by orthology):
CCDC5180_0772 [narL] represses expression of CCDC5180_1436 [frdA], CCDC5180_1437 [frdB], CCDC5180_1438 [frdC] and CCDC5180_1439 [frdD].
CCDC5180_0772 [narL] induces expression of CCDC5180_1066 [narG]/CCDC5180_1594 [narG], CCDC5180_1067 [narH], CCDC5180_1068 [narJ] and CCDC5180_1069 [narI].
Orthophosphate is linked to CCDC5180_0452 [senX3] (relation type not given).
CCDC5180_0452 [senX3] activates CCDC5180_0453 [regX3] by phosphorylation.
CCDC5180_0453 [regX3] induces expression of CCDC5180_0848 [pstS]/CCDC5180_0852 [pstS]/CCDC5180_0854 [pstS] and CCDC5180_0452 [senX3].
Potassium cation activates CCDC5180_0943 [kdpD].
CCDC5180_0943 [kdpD] activates CCDC5180_0942 [kdpE] by phosphorylation.
CCDC5180_0942 [kdpE] induces expression of CCDC5180_0944 [kdpA], CCDC5180_0945 [kdpB] and CCDC5180_0946 [kdpC].
CCDC5180_0898 [mprB] activates CCDC5180_0897 [mprA] by phosphorylation.
CCDC5180_0897 [mprA] induces expression of CCDC5180_0899 [pepD].
CO is linked to CCDC5180_2848 [devS] (relation type not given).
CCDC5180_2848 [devS] activates CCDC5180_2849 [devR] by phosphorylation.
Nitric oxide is linked to CCDC5180_2848 [devS] (relation type not given).
Oxygen is linked to CCDC5180_0825 [prrB] (relation type not given).
CCDC5180_0825 [prrB] activates CCDC5180_0826 [prrA] by phosphorylation.
CCDC5180_0947 [trcS] activates CCDC5180_0948 [trcR] by phosphorylation.
CCDC5180_2958 [mtrB] activates CCDC5180_2959 [mtrA] by phosphorylation.
CCDC5180_2959 [mtrA] induces expression of CCDC5180_0001 [dnaA].
CCDC5180_2643 [glnD] activates CCDC5180_2644 [glnB].

Genes:
CCDC5180_0452: two component system sensor histidine kinase senX3 [K07768; EC 2.7.13.3]
CCDC5180_0453: two component sensory transduction protein RegX3 [K07776]
CCDC5180_0848: phosphate ABC transporter, phosphate-binding protein [K02040]
CCDC5180_0852: phosphate ABC transporter, phosphate-binding protein [K02040]
CCDC5180_0854: phosphate ABC transporter, phosphate-binding protein [K02040]
CCDC5180_1123: serine protease htrA [K04771; EC 3.4.21.107]
CCDC5180_0943: sensor histidine kinase KdpD [K07646; EC 2.7.13.3]
CCDC5180_0942: transcriptional regulatory protein kdpE [K07667]
CCDC5180_0944: potassium-transporting ATPase subunit A kdpA [K01546]
CCDC5180_0945: potassium-transporting ATPase subunit B [K01547; EC 7.2.2.6]
CCDC5180_0946: potassium-transporting ATPase C subunit kdpC [K01548]
CCDC5180_1342: antibiotic-transport membrane ABC transporter [K02259; EC 1.17.99.9]
CCDC5180_0898: two component sensor kinase MprB [K07653; EC 2.7.13.3]
CCDC5180_0897: two component response transcriptional regulatory protein MprA [K07669]
CCDC5180_0899: serine protease pepD [K08372; EC 3.4.21.-]
CCDC5180_2958: two component system sensor transduction histidine kinase mtrB [K07654; EC 2.7.13.3]
CCDC5180_2959: DNA-binding response regulator MtrA [K07670]
CCDC5180_0001: chromosomal replication initiation protein [K02313]
CCDC5180_0825: sensor histidine kinase [K07655; EC 2.7.13.3]
CCDC5180_0826: two component response transcriptional regulatory protein PRRA [K07671]
CCDC5180_0947: two component system sensor histidine kinase trcS [K07656; EC 2.7.13.3]
CCDC5180_0948: DNA-binding response regulator TrcR [K07672]
CCDC5180_0767: lipoprotein LpqR [K08641; EC 3.4.13.22]
CCDC5180_2796: hypothetical protein [K01644; EC 4.1.3.34]
CCDC5180_2274: citrate (Pro-3S)-lyase beta subunit [K01644; EC 4.1.3.34]
CCDC5180_2129: malate dehydrogenase [K00027; EC 1.1.1.38]
CCDC5180_0772: nitrate/nitrite response transcriptional regulatory protein narL [K07684]
CCDC5180_1066: respiratory nitrate reductase subunit alpha NarG [K00370; EC 1.7.5.1, 1.7.99.-]
CCDC5180_1594: nitrate reductase NarX [K00370; EC 1.7.5.1, 1.7.99.-]
CCDC5180_1067: respiratory nitrate reductase subunit beta NarH [K00371; EC 1.7.5.1, 1.7.99.-]
CCDC5180_1069: respiratory nitrate reductase subunit gamma NarI [K00374; EC 1.7.5.1, 1.7.99.-]
CCDC5180_1068: respiratory nitrate reductase subunit delta narJ [K00373]
CCDC5180_1436: fumarate reductase flavoprotein subunit [K00244; EC 1.3.5.1]
CCDC5180_1437: fumarate reductase frdC [K00245; EC 1.3.5.1]
CCDC5180_1438: fumarate reductase frdC [K00246]
CCDC5180_1439: putative 4Fe-4S binding domain protein [K00247]
CCDC5180_2848: two component sensor histidine kinase DEVS [K07682; EC 2.7.13.3]
CCDC5180_2849: two component transcriptional regulatory protein DevR [K07695]
CCDC5180_3339: hypothetical protein [K02283; EC 7.4.2.8]
CCDC5180_3338: transmembrane protein [K12510]
CCDC5180_2643: PII uridylyl-transferase [K00990; EC 2.7.7.59]
CCDC5180_2644: glnB, nitrogen regulatory protein P-II GlnB [K04751]
CCDC5180_1713: glutamine synthetase glnA3 [K01915; EC 6.3.1.2]
CCDC5180_2591: glutamine synthetase [K01915; EC 6.3.1.2]
CCDC5180_2029: glutamine synthetase GLNA1 (glutamine synthase) (GS-I) [K01915; EC 6.3.1.2]
CCDC5180_2031: glutamine synthetase [K01915; EC 6.3.1.2]
CCDC5180_0225: acetyl-CoA acetyltransferase [K00626; EC 2.3.1.9]
CCDC5180_1702: acetyl-CoA acetyltransferase [K00626; EC 2.3.1.9]
CCDC5180_0836: acetyl-CoA acetyltransferase [K00626; EC 2.3.1.9]
CCDC5180_1217: acetyl-CoA acetyltransferase [K00626; EC 2.3.1.9]
CCDC5180_0984: acetyl-CoA acetyltransferase [K00626; EC 2.3.1.9]
CCDC5180_0787: acetyl-CoA acetyltransferase [K00626; EC 2.3.1.9]
CCDC5180_3216: acetyl-CoA acetyltransferase [K00626; EC 2.3.1.9]
CCDC5180_3239: acetyl-CoA acetyltransferase [K00626; EC 2.3.1.9]
CCDC5180_3249: acetyl-CoA acetyltransferase [K00626; EC 2.3.1.9]
CCDC5180_3356: CRP/FNR family transcriptional regulator [K10914]
CCDC5180_2218: transmembrane protein [K10914]
CCDC5180_1488: cytochrome d ubiquinol oxidase, subunit I [K00425; EC 7.1.1.7]
CCDC5180_1487: integral membrane cytochrome D ubiquinol oxidase (subunit II) cydB [K00426; EC 7.1.1.7]
CCDC5180_2043: phosphotyrosine protein phosphatase PTPA [K25307; EC 3.1.3.48]
CCDC5180_0056: endo-1,4-beta-glucanase [K01179; EC 3.2.1.4]
CCDC5180_0998: cellulase celA2b [K01179; EC 3.2.1.4]
